Fatty acid biosynthesis in Psychrobacter cryohalolentis
Subsystem of Psychrobacter_cryohalolentis_S28_bc23_testmultiplegenomes (TheMEMOLab/SalmonMicrobialGenomeAtlas_SMGA), a genome-scale metabolic model of Psychrobacter cryohalolentis. It holds 33 reactions and 14 genes.
The model file names no subsystems; reactions are grouped by the subsystem or pathway that their identifiers have in BiGG, VMH, KEGG or MetaCyc, so a group may be only a fragment of its pathway.

reaction | equation | compartment | EC | gene rule | PMID
Acetyl CoA carbon dioxide ligase ADP forming | ATP + Bicarbonate + Acetyl-CoA => H+ + ADP + Phosphate + Malonyl CoA | cytosol | 6.4.1.2 | Psychrobacter_cryohalolentis_S28_bc23__testmultiplegenomes.RAST.CDS.181 or Psychrobacter_cryohalolentis_S28_bc23__testmultiplegenomes.RAST.CDS.514 | -
Malonyl CoA acyl carrier protein S malonyltransferase | H+ + Malonyl CoA + ACP <=> CoA + Malonyl-[acyl-carrier protein] | cytosol | 2.3.1.39, 2.3.1.85, 2.3.1.86 | Psychrobacter_cryohalolentis_S28_bc23__testmultiplegenomes.RAST.CDS.581 or Psychrobacter_cryohalolentis_S28_bc23__testmultiplegenomes.RAST.CDS.579 | -
Octanoyl acyl carrier protein malonyl acyl carrier protein C acyltransferase decarboxylating | Octanoyl-ACP (n-C8:0ACP) + Malonyl-[acyl-carrier protein] => CO2 + 3 Oxodecanoyl acyl carrier protein + ACP | cytosol | 2.3.1.179, 2.3.1.180, 2.3.1.41 | Psychrobacter_cryohalolentis_S28_bc23__testmultiplegenomes.RAST.CDS.2364 or Psychrobacter_cryohalolentis_S28_bc23__testmultiplegenomes.RAST.CDS.2454 | -
3R 3 Hydroxydecanoyl acyl carrier protein NADP plus oxidoreductase | NADP+ + 3R 3 Hydroxydecanoyl acyl carrier protein <=> H+ + NADPH + 3 Oxodecanoyl acyl carrier protein | cytosol | 1.1.1.100, 2.3.1.85, 2.3.1.86 | Psychrobacter_cryohalolentis_S28_bc23__testmultiplegenomes.RAST.CDS.580 | -
acetyl CoA acyl carrier protein S acetyltransferase | Acetyl-CoA + ACP <=> CoA + Acetyl-ACP | cytosol | 2.3.1.179, 2.3.1.180, 2.3.1.38 | Psychrobacter_cryohalolentis_S28_bc23__testmultiplegenomes.RAST.CDS.581 | -
Acyl acyl carrier protein malonyl acyl carrier protein C acyltransferase decarboxylating | Malonyl-[acyl-carrier protein] + Acetyl-ACP => CO2 + Acetoacetyl-ACP + ACP | cytosol | 2.3.1.179, 2.3.1.180, 2.3.1.41 | Psychrobacter_cryohalolentis_S28_bc23__testmultiplegenomes.RAST.CDS.2364 or Psychrobacter_cryohalolentis_S28_bc23__testmultiplegenomes.RAST.CDS.2454 | -
Acyl carrier protein acetyltransferase | H+ + CoA + Palmitoyl-ACP (n-C16:0ACP) <=> Palmitoyl-CoA (n-C16:0CoA) + ACP | cytosol | - | Psychrobacter_cryohalolentis_S28_bc23__testmultiplegenomes.RAST.CDS.579 | -
3R 3 Hydroxybutanoyl acyl carrier protein NADP plus oxidoreductase | NADP+ + 3R 3 Hydroxybutanoyl acyl carrier protein <=> NADPH + Acetoacetyl-ACP | cytosol | 1.1.1.100, 2.3.1.85, 2.3.1.86 | Psychrobacter_cryohalolentis_S28_bc23__testmultiplegenomes.RAST.CDS.580 | -
Tetradecanoyl acyl carrier protein malonyl acyl carrier protein C acyltransferase decarboxylating | Myristoyl-ACP (n-C14:0ACP) + Malonyl-[acyl-carrier protein] => CO2 + 3 Oxohexadecanoyl acp + ACP | cytosol | 2.3.1.179, 2.3.1.180, 2.3.1.41 | Psychrobacter_cryohalolentis_S28_bc23__testmultiplegenomes.RAST.CDS.2364 or Psychrobacter_cryohalolentis_S28_bc23__testmultiplegenomes.RAST.CDS.2454 | -
3R 3 Hydroxypalmitoyl acyl carrier protein NADP plus oxidoreductase | NADP+ + 3R 3 Hydroxypalmitoyl acyl carrier protein <=> NADPH + 3 Oxohexadecanoyl acp | cytosol | 1.1.1.100, 2.3.1.85, 2.3.1.86 | Psychrobacter_cryohalolentis_S28_bc23__testmultiplegenomes.RAST.CDS.580 | -
dodecanoyl acyl carrier protein malonyl acyl carrier protein C acyltransferase decarboxylating | Dodecanoyl-ACP (n-C12:0ACP) + Malonyl-[acyl-carrier protein] => CO2 + 3 Oxotetradecanoyl acyl carrier protein + ACP | cytosol | 2.3.1.179, 2.3.1.180, 2.3.1.41 | Psychrobacter_cryohalolentis_S28_bc23__testmultiplegenomes.RAST.CDS.2364 or Psychrobacter_cryohalolentis_S28_bc23__testmultiplegenomes.RAST.CDS.2454 | -
3R 3 Hydroxytetradecanoyl acyl carrier protein NADP plus oxidoreductase | NADP+ + (R)-3-Hydroxytetradecanoyl-[acyl-carrier protein] <=> NADPH + 3 Oxotetradecanoyl acyl carrier protein | cytosol | 1.1.1.100, 2.3.1.85, 2.3.1.86 | Psychrobacter_cryohalolentis_S28_bc23__testmultiplegenomes.RAST.CDS.580 | -
butyryl acyl carrier protein malonyl acyl carrier protein C acyltransferase decarboxylating | Butyryl-ACP (n-C4:0ACP) + Malonyl-[acyl-carrier protein] => CO2 + 3 Oxohexanoyl acyl carrier protein + ACP | cytosol | 2.3.1.179, 2.3.1.180, 2.3.1.41 | Psychrobacter_cryohalolentis_S28_bc23__testmultiplegenomes.RAST.CDS.2364 or Psychrobacter_cryohalolentis_S28_bc23__testmultiplegenomes.RAST.CDS.2454 | -
3R 3 Hydroxyhexanoyl acyl carrier protein NADP plus oxidoreductase | NADP+ + 3 Hydroxyhexanoyl acp <=> NADPH + 3 Oxohexanoyl acyl carrier protein | cytosol | 1.1.1.100, 2.3.1.85, 2.3.1.86 | Psychrobacter_cryohalolentis_S28_bc23__testmultiplegenomes.RAST.CDS.580 | -
Decanoyl acyl carrier protein malonyl acyl carrier protein C acyltransferase decarboxylating | Decanoyl-ACP (n-C10:0ACP) + Malonyl-[acyl-carrier protein] => CO2 + 3 Oxododecanoyl acyl carrier protein + ACP | cytosol | 2.3.1.179, 2.3.1.180, 2.3.1.41 | Psychrobacter_cryohalolentis_S28_bc23__testmultiplegenomes.RAST.CDS.2364 or Psychrobacter_cryohalolentis_S28_bc23__testmultiplegenomes.RAST.CDS.2454 | -
3R 3 Hydroxydodecanoyl acyl carrier protein NADP plus oxidoreductase | NADP+ + 3 Hydroxydodecanoyl acyl carrier protein <=> NADPH + 3 Oxododecanoyl acyl carrier protein | cytosol | 1.1.1.100, 2.3.1.85, 2.3.1.86 | Psychrobacter_cryohalolentis_S28_bc23__testmultiplegenomes.RAST.CDS.580 | -
hexanoyl acyl carrier protein malonyl acyl carrier protein C acyltransferase decarboxylating | H+ + Hexanoyl-ACP (n-C6:0ACP) + Malonyl-[acyl-carrier protein] => CO2 + 3 Oxooctanoyl acyl carrier protein + ACP | cytosol | 2.3.1.179, 2.3.1.180, 2.3.1.41 | Psychrobacter_cryohalolentis_S28_bc23__testmultiplegenomes.RAST.CDS.2364 or Psychrobacter_cryohalolentis_S28_bc23__testmultiplegenomes.RAST.CDS.2454 | -
3R 3 Hydroxyoctanoyl acyl carrier protein NADP plus oxidoreductase | NADP+ + 3 Hydroxyoctanoyl acyl carrier protein <=> H+ + NADPH + 3 Oxooctanoyl acyl carrier protein | cytosol | 1.1.1.100, 2.3.1.85, 2.3.1.86 | Psychrobacter_cryohalolentis_S28_bc23__testmultiplegenomes.RAST.CDS.580 | -
FabH | Acetyl-CoA + Malonyl-[acyl-carrier protein] => CO2 + CoA + Acetoacetyl-ACP | cytosol | 2.3.1.180 | Psychrobacter_cryohalolentis_S28_bc23__testmultiplegenomes.RAST.CDS.1530 | -
Palmitate CoA ligase AMP forming | ATP + CoA + Hexadecanoate (n-C16:0) => H+ + Diphosphate + AMP + Palmitoyl-CoA (n-C16:0CoA) | cytosol | 6.2.1.3 | Psychrobacter_cryohalolentis_S28_bc23__testmultiplegenomes.RAST.CDS.1314 or Psychrobacter_cryohalolentis_S28_bc23__testmultiplegenomes.RAST.CDS.2327 or Psychrobacter_cryohalolentis_S28_bc23__testmultiplegenomes.RAST.CDS.2328 or Psychrobacter_cryohalolentis_S28_bc23__testmultiplegenomes.RAST.CDS.1315 | -
Tetradecanoyl acyl carrier protein malonyl CoA C acyltransferasedecarboxylating oxoacyl and enoyl reducing | 2 H+ + NADH + Trans-Tetradec-2-enoyl-[acyl-carrier protein] => NAD+ + Myristoyl-ACP (n-C14:0ACP) | cytosol | 1.3.1.9, 2.3.1.86 | Psychrobacter_cryohalolentis_S28_bc23__testmultiplegenomes.RAST.CDS.1543 | -
3R 3 Hydroxybutanoyl acyl carrier protein hydro lyase | 3R 3 Hydroxybutanoyl acyl carrier protein <=> H2O + But-2-enoyl-[acyl-carrier protein] | cytosol | 4.2.1.58 | Psychrobacter_cryohalolentis_S28_bc23__testmultiplegenomes.RAST.CDS.1843 | -
Butyryl acyl carrier protein malonyl CoA C acyltransferasedecarboxylating oxoacyl and enoyl reducing | 2 H+ + NADH + But-2-enoyl-[acyl-carrier protein] => NAD+ + Butyryl-ACP (n-C4:0ACP) | cytosol | 1.3.1.9, 2.3.1.86 | Psychrobacter_cryohalolentis_S28_bc23__testmultiplegenomes.RAST.CDS.1543 | -
3R 3 Hydroxybutanoyl acyl carrier protein hydro lyase | 3 Hydroxyhexanoyl acp <=> H2O + Trans Hex 2 enoyl acp | cytosol | 2.3.1.85, 2.3.1.86, 4.2.1.58 | Psychrobacter_cryohalolentis_S28_bc23__testmultiplegenomes.RAST.CDS.1843 | -
Hexanoyl acyl carrier protein malonyl CoA C acyltransferasedecarboxylating oxoacyl and enoyl reducing | H+ + NADH + Trans Hex 2 enoyl acp => NAD+ + Hexanoyl-ACP (n-C6:0ACP) | cytosol | 1.3.1.9, 2.3.1.86 | Psychrobacter_cryohalolentis_S28_bc23__testmultiplegenomes.RAST.CDS.1543 | -
3R 3 Hydroxybutanoyl acyl carrier protein hydro lyase | 3 Hydroxydodecanoyl acyl carrier protein <=> H2O + Trans Dodec 2 enoyl acyl carrier protein | cytosol | 2.3.1.85, 2.3.1.86, 4.2.1.58 | Psychrobacter_cryohalolentis_S28_bc23__testmultiplegenomes.RAST.CDS.1843 | -
Dodecanoyl acyl carrier protein malonyl CoA C acyltransferasedecarboxylating oxoacyl and enoyl reducing | 2 H+ + NADH + Trans Dodec 2 enoyl acyl carrier protein => NAD+ + Dodecanoyl-ACP (n-C12:0ACP) | cytosol | 1.3.1.9, 2.3.1.86 | Psychrobacter_cryohalolentis_S28_bc23__testmultiplegenomes.RAST.CDS.1543 | -
3R 3 Hydroxypalmitoyl acyl carrier protein hydro lyase | 3R 3 Hydroxypalmitoyl acyl carrier protein <=> H2O + Trans-Hexadec-2-enoyl-[acyl-carrier protein] | cytosol | 2.3.1.85, 2.3.1.86, 4.2.1.61 | Psychrobacter_cryohalolentis_S28_bc23__testmultiplegenomes.RAST.CDS.1843 | -
Hexadecanoyl acyl carrier protein malonyl CoA C acyltransferasedecarboxylating oxoacyl and enoyl reducing | H+ + NADH + Trans-Hexadec-2-enoyl-[acyl-carrier protein] => NAD+ + Palmitoyl-ACP (n-C16:0ACP) | cytosol | 1.3.1.9, 2.3.1.86 | Psychrobacter_cryohalolentis_S28_bc23__testmultiplegenomes.RAST.CDS.1543 | -
3R 3 Hydroxybutanoyl acyl carrier protein hydro lyase | 3R 3 Hydroxydecanoyl acyl carrier protein => H2O + H+ + Trans Dec 2 enoyl acyl carrier protein | cytosol | 2.3.1.85, 2.3.1.86, 4.2.1.58 | unknown gene | -
Decanoyl acyl carrier protein malonyl CoA C acyltransferasedecarboxylating oxoacyl and enoyl reducing | 2 H+ + NADH + Trans Dec 2 enoyl acyl carrier protein => NAD+ + Decanoyl-ACP (n-C10:0ACP) | cytosol | 1.3.1.9, 2.3.1.86 | Psychrobacter_cryohalolentis_S28_bc23__testmultiplegenomes.RAST.CDS.1543 | -
3R 3 Hydroxybutanoyl acyl carrier protein hydro lyase | 3 Hydroxyoctanoyl acyl carrier protein <=> H2O + Trans Oct 2 enoyl acp | cytosol | 2.3.1.85, 2.3.1.86, 4.2.1.58 | Psychrobacter_cryohalolentis_S28_bc23__testmultiplegenomes.RAST.CDS.1843 | -
Octanoyl acyl carrier protein malonyl CoA C acyltransferasedecarboxylating oxoacyl and enoyl reducing | H+ + NADH + Trans Oct 2 enoyl acp => NAD+ + Octanoyl-ACP (n-C8:0ACP) | cytosol | 1.3.1.9, 2.3.1.86 | Psychrobacter_cryohalolentis_S28_bc23__testmultiplegenomes.RAST.CDS.1543 | -

Genes: Psychrobacter_cryohalolentis_S28_bc23__testmultiplegenomes.RAST.CDS.181, Psychrobacter_cryohalolentis_S28_bc23__testmultiplegenomes.RAST.CDS.514, Psychrobacter_cryohalolentis_S28_bc23__testmultiplegenomes.RAST.CDS.1314, Psychrobacter_cryohalolentis_S28_bc23__testmultiplegenomes.RAST.CDS.2327, Psychrobacter_cryohalolentis_S28_bc23__testmultiplegenomes.RAST.CDS.2328, Psychrobacter_cryohalolentis_S28_bc23__testmultiplegenomes.RAST.CDS.1315, Psychrobacter_cryohalolentis_S28_bc23__testmultiplegenomes.RAST.CDS.1543, Psychrobacter_cryohalolentis_S28_bc23__testmultiplegenomes.RAST.CDS.1843, Psychrobacter_cryohalolentis_S28_bc23__testmultiplegenomes.RAST.CDS.580, Psychrobacter_cryohalolentis_S28_bc23__testmultiplegenomes.RAST.CDS.2364, Psychrobacter_cryohalolentis_S28_bc23__testmultiplegenomes.RAST.CDS.2454, Psychrobacter_cryohalolentis_S28_bc23__testmultiplegenomes.RAST.CDS.581, Psychrobacter_cryohalolentis_S28_bc23__testmultiplegenomes.RAST.CDS.579, Psychrobacter_cryohalolentis_S28_bc23__testmultiplegenomes.RAST.CDS.1530